A KEGG organism pathway
Organism: Thiocapsa sp. M50B4 (Prokaryotes > Bacteria > other Gammaproteobacteria > Thiocapsa)
The steps and any description are KEGG's general ones. This genome's genes are matched to them by orthology.

[Reaction sequence 1]
1) ADP => dADP. dADP + Thioredoxin disulfide + H2O <=> Thioredoxin + ADP (R02017, EC 1.17.4.1). Catalysed by ribonucleoside-diphosphate reductase alpha chain: KFB96_24115; ribonucleoside-diphosphate reductase beta chain: KFB96_09120.
2) dADP <=> dATP. ATP + dADP <=> ADP + dATP (R01137, EC 2.7.4.6). Catalysed by nucleoside-diphosphate kinase: ndk (KFB96_21120).
3) New starting compound: GDP => dGDP. dGDP + Thioredoxin disulfide + H2O <=> GDP + Thioredoxin (R02019, EC 1.17.4.1). Catalysed by ribonucleoside-diphosphate reductase alpha chain: KFB96_24115; ribonucleoside-diphosphate reductase beta chain: KFB96_09120.
4) dGDP <=> dGTP. ATP + dGDP <=> ADP + dGTP (R01857, EC 2.7.4.6). Catalysed by nucleoside-diphosphate kinase: ndk.
5) New starting compound: CDP => dCDP. dCDP + Thioredoxin disulfide + H2O <=> Thioredoxin + CDP (R02024, EC 1.17.4.1). Catalysed by ribonucleoside-diphosphate reductase alpha chain: KFB96_24115; ribonucleoside-diphosphate reductase beta chain: KFB96_09120.
6) dCDP <=> dCTP. ATP + dCDP <=> ADP + dCTP (R02326, EC 2.7.4.6). Catalysed by nucleoside-diphosphate kinase: ndk.
7) New starting compound: UDP <=> dUDP. dUDP + Thioredoxin disulfide + H2O <=> Thioredoxin + UDP (R02018, EC 1.17.4.1). Catalysed by ribonucleoside-diphosphate reductase alpha chain: KFB96_24115; ribonucleoside-diphosphate reductase beta chain: KFB96_09120.
8) dUDP <=> dUTP. ATP + dUDP <=> ADP + dUTP (R02331, EC 2.7.4.6). Catalysed by nucleoside-diphosphate kinase: ndk.

[Reaction sequence 2]
1) UDP <=> dUDP. Reaction R02018 (KFB96_24115, KFB96_09120), as in step 7 of reaction sequence 1.
2) dUDP <=> dUTP. Reaction R02331 (ndk), as in step 8 of reaction sequence 1.
3) dUTP => dUMP. dUTP + H2O <=> dUMP + Diphosphate (R02100, EC 3.6.1.23). Catalysed by dUTP diphosphatase: dut (KFB96_17935).
4) dUMP => dTMP. dUMP + 5,10-Methylenetetrahydrofolate <=> Dihydrofolate + dTMP (R02101, EC 2.1.1.45). Catalysed by thymidylate synthase: KFB96_02890, KFB96_10585.
5) dTMP => dTDP. ATP + dTMP <=> ADP + dTDP (R02094, EC 2.7.4.9). Catalysed by dTMP kinase: KFB96_02340.
6) dTDP <=> dTTP. ATP + dTDP <=> ADP + dTTP (R02093, EC 2.7.4.6). Catalysed by nucleoside-diphosphate kinase: ndk.

[Reaction sequence 3]
1) IMP => Xanthosine 5'-phosphate. IMP + NAD+ + H2O <=> Xanthosine 5'-phosphate + NADH + H+ (R01130, EC 1.1.1.205). Catalysed by IMP dehydrogenase: guaB (KFB96_12905).
2) Xanthosine 5'-phosphate => GMP. ATP + Xanthosine 5'-phosphate + Ammonia <=> AMP + Diphosphate + GMP (R01230, EC 6.3.5.2). Catalysed by GMP synthase (glutamine-hydrolysing): guaA (KFB96_12910). Alternatively: ATP + Xanthosine 5'-phosphate + L-Glutamine + H2O <=> AMP + Diphosphate + GMP + L-Glutamate (R01231, EC 6.3.5.2). Catalysed by GMP synthase (glutamine-hydrolysing): guaA.
3) GMP <=> GDP. ATP + GMP <=> ADP + GDP (R00332, EC 2.7.4.8). Catalysed by guanylate kinase: gmk (KFB96_17700).
4) GDP <=> GTP. ATP + GDP <=> ADP + GTP (R00330, EC 2.7.4.6). Catalysed by nucleoside-diphosphate kinase: ndk.

[Reaction sequence 4]
1) UMP <=> UDP. ATP + UMP <=> ADP + UDP (R00158, EC 2.7.4.22). Catalysed by uridylate kinase: pyrH (KFB96_05245).
2) UDP <=> UTP. ATP + UDP <=> ADP + UTP (R00156, EC 2.7.4.6). Catalysed by nucleoside-diphosphate kinase: ndk.
3) UTP => CTP. ATP + UTP + Ammonia <=> ADP + Orthophosphate + CTP (R00571, EC 6.3.4.2). Catalysed by CTP synthase: KFB96_23645. Alternatively: ATP + UTP + L-Glutamine + H2O <=> ADP + Orthophosphate + CTP + L-Glutamate (R00573, EC 6.3.4.2). Catalysed by CTP synthase: KFB96_23645.
4) CTP <=> CDP. ATP + CDP <=> ADP + CTP (R00570, EC 2.7.4.6). Catalysed by nucleoside-diphosphate kinase: ndk.

[Reaction sequence 5]
1) IMP => N6-(1,2-Dicarboxyethyl)-AMP. GTP + IMP + L-Aspartate <=> GDP + Orthophosphate + N6-(1,2-Dicarboxyethyl)-AMP (R01135, EC 6.3.4.4). Catalysed by adenylosuccinate synthase: KFB96_02270.
2) N6-(1,2-Dicarboxyethyl)-AMP => AMP. N6-(1,2-Dicarboxyethyl)-AMP <=> Fumarate + AMP (R01083, EC 4.3.2.2). Catalysed by adenylosuccinate lyase: purB (KFB96_11500).
3) AMP <=> ADP. ATP + AMP <=> 2 ADP (R00127, EC 2.7.4.3). Catalysed by adenylate kinase: adk (KFB96_23485).
4) ADP <=> ATP. ATP + NDP <=> ADP + Nucleoside triphosphate (R00331, EC 2.7.4.6). Catalysed by nucleoside-diphosphate kinase: ndk.

[Reaction sequence 6 (genes listed for only part of it)]
1) AMP => IMP. Reaction R00181. No gene is listed for this step.
2) IMP => Inosine. IMP + H2O <=> Inosine + Orthophosphate (R01126, EC 3.1.3.5, 3.1.3.-). Catalysed by 5'-nucleotidase: KFB96_08595; 5'/3'-nucleotidase: surE (KFB96_23405); 5'-nucleotidase / UDP-sugar diphosphatase: KFB96_21130; GMP/IMP 5'-nucleotidase: yrfG (KFB96_15380).
3) From the substrate of step 1: AMP => Adenosine. AMP + H2O <=> Adenosine + Orthophosphate (R00183, EC 3.1.3.5). Catalysed by 5'-nucleotidase: KFB96_08595; 5'/3'-nucleotidase: surE; 5'-nucleotidase / UDP-sugar diphosphatase: KFB96_21130.
4) Adenosine => Inosine. Adenosine + H2O <=> Inosine + Ammonia (R01560, EC 3.5.4.4). Catalysed by purine-nucleoside/S-methyl-5'-thioadenosine phosphorylase / adenosine deaminase: pgeF (KFB96_12665).
5) Inosine <=> Hypoxanthine. Inosine + Orthophosphate <=> Hypoxanthine + alpha-D-Ribose 1-phosphate (R01863, EC 2.4.2.1). Catalysed by purine-nucleoside/S-methyl-5'-thioadenosine phosphorylase / adenosine deaminase: pgeF.
6) Hypoxanthine => Xanthine. Reaction R01768 or R01769. No gene is listed for this step.
7) Xanthine => Urate. Reaction R02103 or R02107. No gene is listed for this step.

[Reaction sequence 7 (genes listed for only part of it)]
1) GMP => Guanosine. GMP + H2O <=> Guanosine + Orthophosphate (R01227, EC 3.1.3.5, 3.1.3.-). Catalysed by 5'-nucleotidase: KFB96_08595; 5'/3'-nucleotidase: surE; 5'-nucleotidase / UDP-sugar diphosphatase: KFB96_21130; GMP/IMP 5'-nucleotidase: yrfG.
2) Guanosine <=> Guanine. Guanosine + Orthophosphate <=> Guanine + alpha-D-Ribose 1-phosphate (R02147, EC 2.4.2.1). Catalysed by purine-nucleoside/S-methyl-5'-thioadenosine phosphorylase / adenosine deaminase: pgeF.
3) Guanine => Xanthine. Reaction R01676. No gene is listed for this step.
4) Xanthine => Urate. Reaction R02103 or R02107. No gene is listed for this step.

[Further reactions]
  Hypoxanthine => IMP. IMP + Diphosphate <=> Hypoxanthine + 5-Phospho-alpha-D-ribose 1-diphosphate (R01132, EC 2.4.2.8). Catalysed by hypoxanthine phosphoribosyltransferase: KFB96_05545.
  dGMP => Deoxyguanosine. dGMP + H2O <=> Deoxyguanosine + Orthophosphate (R01968, EC 3.1.3.5). Catalysed by 5'-nucleotidase: KFB96_08595; 5'/3'-nucleotidase: surE; 5'-nucleotidase / UDP-sugar diphosphatase: KFB96_21130.
  Guanine => GMP. GMP + Diphosphate <=> Guanine + 5-Phospho-alpha-D-ribose 1-diphosphate (R01229, EC 2.4.2.8). Catalysed by hypoxanthine phosphoribosyltransferase: KFB96_05545.
  dGMP <=> dGDP. ATP + dGMP <=> ADP + dGDP (R02090, EC 2.7.4.8). Catalysed by guanylate kinase: gmk.
  Uracil => UMP. UMP + Diphosphate <=> Uracil + 5-Phospho-alpha-D-ribose 1-diphosphate (R00966, EC 2.4.2.9). Catalysed by pyrimidine operon attenuation protein / uracil phosphoribosyltransferase: pyrR (KFB96_19335).
  UMP => Uridine. UMP + H2O <=> Uridine + Orthophosphate (R00963, EC 3.1.3.5). Catalysed by 5'-nucleotidase: KFB96_08595; 5'/3'-nucleotidase: surE; 5'-nucleotidase / UDP-sugar diphosphatase: KFB96_21130.
  Uridine => UMP. ATP + Uridine <=> ADP + UMP (R00964, EC 2.7.1.48). Catalysed by uridine kinase: udk (KFB96_17515).
  Uridine => UMP. GTP + Uridine <=> GDP + UMP (R00968, EC 2.7.1.48). Catalysed by uridine kinase: udk.
  CMP => Cytidine. CMP + H2O <=> Cytidine + Orthophosphate (R00511, EC 3.1.3.5). Catalysed by 5'-nucleotidase: KFB96_08595; 5'/3'-nucleotidase: surE; 5'-nucleotidase / UDP-sugar diphosphatase: KFB96_21130.
  Cytidine => CMP. ATP + Cytidine <=> ADP + CMP (R00513, EC 2.7.1.48). Catalysed by uridine kinase: udk.
  CMP <=> CDP. ATP + CMP <=> ADP + CDP (R00512, EC 2.7.4.25). Catalysed by CMP/dCMP kinase: KFB96_11795.
  Cytidine => CMP. GTP + Cytidine <=> GDP + CMP (R00517, EC 2.7.1.48). Catalysed by uridine kinase: udk.
  dUMP => dUDP. ATP + dUMP <=> ADP + dUDP (R02098, EC 2.7.4.9). Catalysed by dTMP kinase: KFB96_02340.
  dUMP => Deoxyuridine. dUMP + H2O <=> Deoxyuridine + Orthophosphate (R02102, EC 3.1.3.5). Catalysed by 5'-nucleotidase: KFB96_08595; 5'/3'-nucleotidase: surE; 5'-nucleotidase / UDP-sugar diphosphatase: KFB96_21130.
  dCMP => Deoxycytidine. dCMP + H2O <=> Deoxycytidine + Orthophosphate (R01664, EC 3.1.3.5). Catalysed by 5'-nucleotidase: KFB96_08595; 5'/3'-nucleotidase: surE; 5'-nucleotidase / UDP-sugar diphosphatase: KFB96_21130.
  dCMP <=> dCDP. ATP + dCMP <=> ADP + dCDP (R01665, EC 2.7.4.25). Catalysed by CMP/dCMP kinase: KFB96_11795.
  dCTP => dUTP. dCTP + H2O <=> dUTP + Ammonia (R02325, EC 3.5.4.13). Catalysed by dCTP deaminase: KFB96_14165.
  dTMP => Thymidine. dTMP + H2O <=> Thymidine + Orthophosphate (R01569, EC 3.1.3.5). Catalysed by 5'-nucleotidase: KFB96_08595; 5'/3'-nucleotidase: surE; 5'-nucleotidase / UDP-sugar diphosphatase: KFB96_21130.
  dTTP => dTMP. dTTP + H2O <=> dTMP + Diphosphate (R11323, EC 3.6.1.9, 3.6.1.-). Catalysed by nucleoside triphosphate diphosphatase: mazG (KFB96_07450); nucleoside triphosphate pyrophosphatase: maf (KFB96_12155).
  Adenosine <=> Adenine. Adenosine + Orthophosphate <=> Adenine + alpha-D-Ribose 1-phosphate (R01561, EC 2.4.2.1). Catalysed by purine-nucleoside/S-methyl-5'-thioadenosine phosphorylase / adenosine deaminase: pgeF.
  Xanthine => Xanthosine 5'-phosphate. Xanthosine 5'-phosphate + Diphosphate <=> Xanthine + 5-Phospho-alpha-D-ribose 1-diphosphate (R02142, EC 2.4.2.8). Catalysed by hypoxanthine phosphoribosyltransferase: KFB96_05545.
  Xanthosine 5'-phosphate => Xanthosine. Xanthosine 5'-phosphate + H2O <=> Xanthosine + Orthophosphate (R02719, EC 3.1.3.5). Catalysed by 5'-nucleotidase: KFB96_08595; 5'/3'-nucleotidase: surE; 5'-nucleotidase / UDP-sugar diphosphatase: KFB96_21130.
  ATP => AMP. ATP + H2O <=> AMP + Diphosphate (R00087, EC 3.6.1.9). Catalysed by nucleoside triphosphate diphosphatase: mazG.
  ATP => dATP. ATP + Formate <=> dATP + CO2 + H2O (R11634, EC 1.1.98.6). Catalysed by ribonucleoside-triphosphate reductase (formate): KFB96_14250.
  GTP => GMP. GTP + H2O <=> GMP + Diphosphate (R00426, EC 3.6.1.9). Catalysed by nucleoside triphosphate diphosphatase: mazG.
  GTP => dGTP. GTP + Formate <=> dGTP + CO2 + H2O (R11633, EC 1.1.98.6). Catalysed by ribonucleoside-triphosphate reductase (formate): KFB96_14250.
  UTP => UMP. UTP + H2O <=> UMP + Diphosphate (R00662, EC 3.6.1.9, 3.6.1.-). Catalysed by nucleoside triphosphate diphosphatase: mazG; nucleoside triphosphate pyrophosphatase: maf.
  UTP => dUTP. UTP + Formate <=> dUTP + CO2 + H2O (R11635, EC 1.1.98.6). Catalysed by ribonucleoside-triphosphate reductase (formate): KFB96_14250.
  CTP => CMP. CTP + H2O <=> CMP + Diphosphate (R00515, EC 3.6.1.9, 3.6.1.-). Catalysed by nucleoside triphosphate diphosphatase: mazG; nucleoside triphosphate pyrophosphatase: maf.
  CTP => dCTP. CTP + Formate <=> dCTP + CO2 + H2O (R11636, EC 1.1.98.6). Catalysed by ribonucleoside-triphosphate reductase (formate): KFB96_14250.
  XTP => Xanthosine 5'-phosphate. XTP + H2O <=> Xanthosine 5'-phosphate + Diphosphate (R02720, EC 3.6.1.66). Catalysed by XTP/dITP diphosphohydrolase: rdgB (KFB96_17885).
  dIDP <=> dITP. ATP + dIDP <=> ADP + dITP (R03530, EC 2.7.4.6). Catalysed by nucleoside-diphosphate kinase: ndk.
  dITP => 2'-Deoxyinosine 5'-phosphate. dITP + H2O <=> 2'-Deoxyinosine 5'-phosphate + Diphosphate (R03531, EC 3.6.1.66). Catalysed by XTP/dITP diphosphohydrolase: rdgB.
  2'-Deoxyinosine 5'-phosphate => Deoxyinosine. 2'-Deoxyinosine 5'-phosphate + H2O <=> Deoxyinosine + Orthophosphate (R12958, EC 3.1.3.5). Catalysed by 5'-nucleotidase: KFB96_08595; 5'/3'-nucleotidase: surE; 5'-nucleotidase / UDP-sugar diphosphatase: KFB96_21130.
  IDP <=> ITP. ATP + IDP <=> ADP + ITP (R00722, EC 2.7.4.6). Catalysed by nucleoside-diphosphate kinase: ndk.
  dAMP <=> dADP. ATP + dAMP <=> ADP + dADP (R01547, EC 2.7.4.3). Catalysed by adenylate kinase: adk.
  dAMP => Deoxyadenosine. dAMP + H2O <=> Deoxyadenosine + Orthophosphate (R02088, EC 3.1.3.5). Catalysed by 5'-nucleotidase: KFB96_08595; 5'/3'-nucleotidase: surE; 5'-nucleotidase / UDP-sugar diphosphatase: KFB96_21130.

The pathway described above: Nucleotide metabolism - Thiocapsa sp. M50B4
KEGG pathway thim01232
Class: Pathway map

[Modules complete in this genome]
  Adenine ribonucleotide biosynthesis, IMP => ADP,ATP (M00049)
  Guanine ribonucleotide biosynthesis, IMP => GDP,GTP (M00050)
  Pyrimidine ribonucleotide biosynthesis, UMP => UDP/UTP,CDP/CTP (M00052)
  Deoxyribonucleotide biosynthesis, ADP/GDP/CDP/UDP => dATP/dGTP/dCTP/dUTP (M00053)
  Pyrimidine deoxyribonucleotide biosynthesis, UDP => dTTP (M00938)
